Cardiolipin Biosynthesis CL(a-13:0/i-16:0/a-25:0/a-15:0) (SMP0046636, PW047542)

Organism: Homo sapiens
Category: Disease

Summary
Cardiolipin (CL) is an important component of the inner mitochondrial membrane where it constitutes about 20% of the total lipid composition. It is essential for the optimal function of numerous enzymes that are involved in mitochondrial energy metabolism. (Wikipedia) Cardiolipin biosynthesis occurs mainly in the mitochondria, but there also exists an alternative synthesis route for CDP-diacylglycerol that takes place in the endoplasmic reticulum. This second route may supplement this pathway. All membrane-localized enzymes are coloured dark green in the image. First, dihydroxyacetone phosphate (or glycerone phosphate) from glycolysis is used by the cytosolic enzyme glycerol-3-phosphate dehydrogenase [NAD(+)] to synthesize sn-glycerol 3-phosphate. Second, the mitochondrial outer membrane enzyme glycerol-3-phosphate acyltransferase esterifies an acyl-group to the sn-1 position of sn-glycerol 3-phosphate to form 1-acyl-sn-glycerol 3-phosphate (lysophosphatidic acid or LPA). Third, the enzyme 1-acyl-sn-glycerol-3-phosphate acyltransferase converts LPA into phosphatidic acid (PA or 1,2-diacyl-sn-glycerol 3-phosphate) by esterifying an acyl-group to the sn-2 position of the glycerol backbone. PA is then transferred to the inner mitochondrial membrane to continue cardiolipin synthesis. Fourth, magnesium-dependent phosphatidate cytidylyltransferase catalyzes the conversion of PA into CDP-diacylglycerol. Fifth, CDP-diacylglycerol--glycerol-3-phosphate 3-phosphatidyltransferase synthesizes phosphatidylglycerophosphate (PGP). Sixth, phosphatidylglycerophosphatase and protein-tyrosine phosphatase dephosphorylates PGP to form phosphatidylglycerol (PG). Last, cardiolipin synthase catalyzes the synthesis of cardiolipin by transferring a phosphatidyl group from a second CDP-diacylglycerol to PG. It requires a divalent metal cation cofactor. Newly synthesized cardiolipins undergo remodeling, a process carried out by the enzyme tafazzin. A mutated tafazzin gene disrupts this post-synthetic remodeling and causes Barth syndrome (BTHS), an X-linked human disease (PMID: 16973164). BTHS patients seem to lack acyl specificity and consequently, many potential cardiolipin species can exist (PMID: 16226238).

Steps
1. NADH + Dihydroxyacetone phosphate + Hydrogen Ion => NAD + Glycerol 3-phosphate; catalysed by Glycerol-3-phosphate dehydrogenase [NAD(+)], cytoplasmic (GPD1)
2. Anteisotridecanoyl-CoA + Glycerol 3-phosphate => Coenzyme A + LPA(a-13:0/0:0); catalysed by Glycerol-3-phosphate acyltransferase 1, mitochondrial (GPAM)
3. Isohexadecanoyl-CoA + LPA(a-13:0/0:0) => Coenzyme A + PA(a-13:0/i-16:0); catalysed by 1-acyl-sn-glycerol-3-phosphate acyltransferase epsilon (AGPAT5)
4. Cytidine triphosphate + PA(a-13:0/i-16:0) => CDP-DG(a-13:0/i-16:0) + Pyrophosphate; catalysed by Phosphatidate cytidylyltransferase 2 (CDS2); EC 2.7.7.41
5. CDP-DG(a-13:0/i-16:0) + Glycerol 3-phosphate => Cytidine monophosphate + PGP(a-13:0/i-16:0); catalysed by CDP-diacylglycerol--glycerol-3-phosphate 3-phosphatidyltransferase, mitochondrial (PGS1); EC 2.7.8.5
6. Water + PGP(a-13:0/i-16:0) => Phosphate + PG(a-13:0/i-16:0); catalysed by Phosphatidylglycerophosphatase and protein-tyrosine phosphatase 1 (PTPMT1)
7. CDP-DG(a-25:0/a-15:0) + PG(a-13:0/i-16:0) => CL(a-13:0/i-16:0/a-25:0/a-15:0) + Cytidine monophosphate; catalysed by Cardiolipin synthase (CRLS1)

Linked pathways
Glycolysis via Dihydroxyacetone phosphate

Proteins
Phosphatidate cytidylyltransferase 2 (CDS2, O95674); Cardiolipin synthase (CRLS1, Q9UJA2); CDP-diacylglycerol--glycerol-3-phosphate 3-phosphatidyltransferase, mitochondrial (PGS1, Q32NB8); Glycerol-3-phosphate acyltransferase 1, mitochondrial (GPAM, Q9HCL2); Glycerol-3-phosphate dehydrogenase [NAD(+)], cytoplasmic (GPD1, P21695); Phosphatidylglycerophosphatase and protein-tyrosine phosphatase 1 (PTPMT1, Q8WUK0); 1-acyl-sn-glycerol-3-phosphate acyltransferase epsilon (AGPAT5, Q9NUQ2)

Metabolites
Anteisotridecanoyl-CoA; CDP-DG(a-13:0/i-16:0); CDP-DG(a-25:0/a-15:0); CL(a-13:0/i-16:0/a-25:0/a-15:0); Coenzyme A; Cytidine monophosphate; Cytidine triphosphate; Dihydroxyacetone phosphate; Glycerol 3-phosphate; Hydrogen Ion; Isohexadecanoyl-CoA; LPA(a-13:0/0:0); NAD; NADH; PA(a-13:0/i-16:0); PG(a-13:0/i-16:0); PGP(a-13:0/i-16:0); Phosphate; Pyrophosphate; Water

References
PMID 16678169, PMID 21173190, PMID 22409430, PMID 18238778, PMID 16460752, PMID 24549054, PMID 7772607, PMID 14702039, PMID 17974005